# Xylene degradation - Azoarcus olearius DQS-4
KEGG pathway aoa00622
Organism: Azoarcus olearius DQS-4 (Prokaryotes > Bacteria > Betaproteobacteria > Azoarcus)
Projected from a reference pathway through KEGG orthologs, so not all of it need apply to this organism.
Class: Metabolism > Xenobiotics biodegradation and metabolism

Catechol meta-cleavage, catechol => acetyl-CoA / 4-methylcatechol => propanoyl-CoA (module M00569, complete in this genome)
Step 1: Catechol => 2-Hydroxymuconate semialdehyde. Catechol + Oxygen <=> 2-Hydroxymuconate semialdehyde (R00816, EC 1.13.11.2). Catalysed by catechol 2,3-dioxygenase: dqs_2582, dqs_1994, dqs_2011.
Step 2: 2-Hydroxymuconate semialdehyde => 2-Hydroxymuconate. 2-Hydroxymuconate semialdehyde + NAD+ + H2O <=> 2-Hydroxymuconate + NADH + H+ (R02762, EC 1.2.1.85). Catalysed by aminomuconate-semialdehyde/2-hydroxymuconate-6-semialdehyde dehydrogenase: dqs_2579, dqs_2005.
Step 3: 2-Hydroxymuconate <=> gamma-Oxalocrotonate (R03966, EC 5.3.2.6). Catalysed by 4-oxalocrotonate tautomerase: dqs_2573, dqs_0140, dqs_2008.
Step 4: gamma-Oxalocrotonate => 2-Hydroxy-2,4-pentadienoate. gamma-Oxalocrotonate <=> 2-Hydroxy-2,4-pentadienoate + CO2 (R02602, EC 4.1.1.77). Catalysed by 2-oxo-3-hexenedioate decarboxylase: dqs_2574, dqs_2007.
Alternative to steps 2-4: 2-Hydroxymuconate semialdehyde => 2-Hydroxy-2,4-pentadienoate. 2-Hydroxy-2,4-pentadienoate + Formate <=> 2-Hydroxymuconate semialdehyde + H2O (R02604, EC 3.7.1.9). Catalysed by 2-hydroxymuconate-semialdehyde hydrolase: dqs_2123.
Step 5: 2-Hydroxy-2,4-pentadienoate => 4-Hydroxy-2-oxopentanoate. 2-Hydroxy-2,4-pentadienoate + H2O <=> 4-Hydroxy-2-oxopentanoate (R02601, EC 4.2.1.80). Catalysed by 2-keto-4-pentenoate hydratase: dqs_2129; 2-oxopent-4-enoate/cis-2-oxohex-4-enoate hydratase: dqs_2578, dqs_2006.
Step 6: 4-Hydroxy-2-oxopentanoate => Pyruvate + Acetaldehyde. Acetaldehyde + Pyruvate <=> 4-Hydroxy-2-oxopentanoate (R00750, EC 4.1.3.39). Catalysed by 4-hydroxy-2-oxovalerate/4-hydroxy-2-oxohexanoate aldolase: dqs_2575, dqs_2010, dqs_2127.
Step 7: Acetaldehyde <=> Acetyl-CoA. Acetaldehyde + CoA + NAD+ <=> Acetyl-CoA + NADH + H+ (R00228, EC 1.2.1.10). Catalysed by acetaldehyde/propanal dehydrogenase: dqs_2576, dqs_2009, dqs_2128.
Step 8: New starting compound: 4-Methylcatechol => 2-Hydroxy-5-methyl-cis,cis-muconic semialdehyde. 4-Methylcatechol + Oxygen <=> 2-Hydroxy-5-methyl-cis,cis-muconic semialdehyde (R05295, EC 1.13.11.2). Catalysed by catechol 2,3-dioxygenase: dqs_2582, dqs_1994, dqs_2011.
Step 9: 2-Hydroxy-5-methyl-cis,cis-muconic semialdehyde => 2-Hydroxy-5-methyl-cis,cis-muconate. 2-Hydroxy-5-methyl-cis,cis-muconic semialdehyde + NAD+ + H2O <=> 2-Hydroxy-5-methyl-cis,cis-muconate + NADH + H+ (R05353, EC 1.2.1.85). Catalysed by aminomuconate-semialdehyde/2-hydroxymuconate-6-semialdehyde dehydrogenase: dqs_2579, dqs_2005.
Step 10: 2-Hydroxy-5-methyl-cis,cis-muconate <=> 2-Oxo-5-methyl-cis-muconate (R05389, EC 5.3.2.6). Catalysed by 4-oxalocrotonate tautomerase: dqs_2573, dqs_0140, dqs_2008.
Step 11: 2-Oxo-5-methyl-cis-muconate => 2-Hydroxy-cis-hex-2,4-dienoate. 2-Oxo-5-methyl-cis-muconate <=> 2-Hydroxy-cis-hex-2,4-dienoate + CO2 (R05374, EC 4.1.1.77). Catalysed by 2-oxo-3-hexenedioate decarboxylase: dqs_2574, dqs_2007.
Alternative to steps 9-11: 2-Hydroxy-5-methyl-cis,cis-muconic semialdehyde => 2-Hydroxy-cis-hex-2,4-dienoate. 2-Hydroxy-5-methyl-cis,cis-muconic semialdehyde + H2O <=> Formate + 2-Hydroxy-cis-hex-2,4-dienoate (R05865, EC 3.7.1.9). Catalysed by 2-hydroxymuconate-semialdehyde hydrolase: dqs_2123.
Step 12: 2-Hydroxy-cis-hex-2,4-dienoate => 4-Hydroxy-2-oxohexanoic acid. 2-Hydroxy-cis-hex-2,4-dienoate + H2O <=> 4-Hydroxy-2-oxohexanoic acid (R05864, EC 4.2.1.132). Catalysed by 2-oxopent-4-enoate/cis-2-oxohex-4-enoate hydratase: dqs_2578, dqs_2006.
Step 13: 4-Hydroxy-2-oxohexanoic acid => Pyruvate + Propanal. Propanal + Pyruvate <=> 4-Hydroxy-2-oxohexanoic acid (R05298, EC 4.1.3.43). Catalysed by 4-hydroxy-2-oxovalerate/4-hydroxy-2-oxohexanoate aldolase: dqs_2575, dqs_2010, dqs_2127.
Step 14: Propanal <=> Propanoyl-CoA. Propanal + NAD+ + CoA <=> Propanoyl-CoA + NADH + H+ (R09097, EC 1.2.1.87). Catalysed by acetaldehyde/propanal dehydrogenase: dqs_2576, dqs_2009, dqs_2128.

Further reactions
p-Tolualdehyde => Toluate. p-Tolualdehyde + NADP+ + H2O <=> Toluate + NADPH + H+ (R05289, EC 1.2.1.28). Catalysed by benzaldehyde dehydrogenase (NAD): dqs_2617.
2-Methylbenzaldehyde => o-Toluate. 2-Methylbenzaldehyde + NADP+ + H2O <=> o-Toluate + NADPH + H+ (R05663, EC 1.2.1.28). Catalysed by benzaldehyde dehydrogenase (NAD): dqs_2617.
3-Methylbenzaldehyde => m-Methylbenzoate. 3-Methylbenzaldehyde + NADP+ + H2O <=> m-Methylbenzoate + NADPH + H+ (R05664, EC 1.2.1.28). Catalysed by benzaldehyde dehydrogenase (NAD): dqs_2617.
Toluate => cis-1,2-Dihydroxy-4-methylcyclohexa-3,5-diene-1-carboxylate. Toluate + Oxygen + NADH + H+ <=> cis-1,2-Dihydroxy-4-methylcyclohexa-3,5-diene-1-carboxylate + NAD+ (R05290, EC 1.14.12.-). Catalysed by benzoate/toluate 1,2-dioxygenase reductase component: dqs_2115.
o-Toluate => 1,2-Dihydroxy-6-methylcyclohexa-3,5-dienecarboxylate. o-Toluate + Oxygen + NADH + H+ <=> 1,2-Dihydroxy-6-methylcyclohexa-3,5-dienecarboxylate + NAD+ (R05428, EC 1.14.12.-). Catalysed by benzoate/toluate 1,2-dioxygenase reductase component: dqs_2115.
m-Methylbenzoate => 1,6-Dihydroxy-5-methylcyclohexa-2,4-dienecarboxylate. m-Methylbenzoate + NADH + Oxygen + H+ <=> 1,6-Dihydroxy-5-methylcyclohexa-2,4-dienecarboxylate + NAD+ (R05665, EC 1.14.12.-). Catalysed by benzoate/toluate 1,2-dioxygenase reductase component: dqs_2115.
Toluate => cis-1,2-Dihydroxy-4-methylcyclohexa-3,5-diene-1-carboxylate. Toluate + Oxygen + NADPH + H+ <=> cis-1,2-Dihydroxy-4-methylcyclohexa-3,5-diene-1-carboxylate + NADP+ (R05291, EC 1.14.12.-). Catalysed by benzoate/toluate 1,2-dioxygenase reductase component: dqs_2115.
2,3-Dihydroxytoluene => 2-Hydroxy-6-keto-2,4-heptadienoate. 2,3-Dihydroxytoluene + Oxygen <=> 2-Hydroxy-6-keto-2,4-heptadienoate (R04089, EC 1.13.11.2). Catalysed by catechol 2,3-dioxygenase: dqs_2582, dqs_1994, dqs_2011.

Modules complete in this genome
Catechol meta-cleavage, catechol => acetyl-CoA / 4-methylcatechol => propanoyl-CoA (M00569)
